# De Novo Triacylglycerol Biosynthesis TG(18:0/22:1(13Z)/22:5(7Z,10Z,13Z,16Z,19Z)) (SMP0090086, PW091106)

Organism: Rattus norvegicus
Category: Metabolite Pathway / Metabolic
Propagated by homology from SMP0018554

## Summary
A triglyceride (TG, triacylglycerol, TAG, or triacylglyceride) is an ester derived from glycerol and three fatty acids. Triglycerides are the main constituents of body fat in humans and other animals, as well as vegetable fat. They are also present in the blood to enable the bidirectional transference of adipose fat and blood glucose from the liver, and are a major component of human skin oils (Wikipedia). De novo biosynthesis of triglycerides is also known as the phosphatidic acid pathway, and it is mainly associated with the liver and adipose tissue. All membrane-localized enzymes are coloured dark green in the image. First, dihydroxyacetone phosphate (or glycerone phosphate) from glycolysis is used by the cytosolic enzyme glycerol-3-phosphate dehydrogenase [NAD(+)] to synthesize sn-glycerol 3-phosphate. Second, the mitochondrial outer membrane enzyme glycerol-3-phosphate acyltransferase esterifies an acyl-group to the sn-1 position of sn-glycerol 3-phosphate to form 1-acyl-sn-glycerol 3-phosphate (lysophosphatidic acid or LPA). The next three steps are localized to the endoplasmic reticulum membrane. The enzyme 1-acyl-sn-glycerol-3-phosphate acyltransferase converts LPA into phosphatidic acid (1,2-diacyl-sn-glycerol 3-phosphate) by esterifying an acyl-group to the sn-2 position of the glycerol backbone. Next, magnesium-dependent phosphatidate phosphatase catalyzes the conversion of phosphatidic acid into diacylglycerol. Last, the enzyme diacylglycerol O-acyltransferase synthesizes triacylglycerol from diacylglycerol and a fatty acyl-CoA.

## Reactions
1. NADH + Dihydroxyacetone phosphate + Hydrogen Ion => NAD + Glycerol 3-phosphate; catalyst: Glycerol-3-phosphate dehydrogenase [NAD(+)], cytoplasmic (Gpd1l)
2. Stearoyl-CoA + Glycerol 3-phosphate => Coenzyme A + LPA(18:0/0:0); catalyst: Glycerol-3-phosphate acyltransferase 2, mitochondrial (Gpat2)
3. Transport: LPA(18:0/0:0) [Mitochondrial Outer Membrane] => LPA(18:0/0:0) [Endoplasmic Reticulum Membrane]
4. LPA(18:0/0:0) + Erucoyl-CoA => Coenzyme A + PA(18:0/22:1(13Z)); catalyst: 1-acylglycerol-3-phosphate O-acyltransferase 1
5. Water + PA(18:0/22:1(13Z)) => DG(18:0/22:1(13Z)/0:0) + Phosphate; catalyst: Lipin 2
6. Clupanodonoyl-CoA + DG(18:0/22:1(13Z)/0:0) => Coenzyme A + TG(18:0/22:1(13Z)/22:5(7Z,10Z,13Z,16Z,19Z)); catalyst: Diacylglycerol O-acyltransferase (Dgat1)

## Linked pathways
Glycolysis via Dihydroxyacetone phosphate

## Proteins
Glycerol-3-phosphate dehydrogenase [NAD(+)] (Gpd1l, D3ZAP9); Glycerol-3-phosphate acyltransferase 2, mitochondrial (Gpat2, D3ZI76); 1-acylglycerol-3-phosphate O-acyltransferase 1; Lipin 2; Diacylglycerol O-acyltransferase 1 (Dgat1, Q9ERM3)

## Metabolites
Clupanodonoyl-CoA; Coenzyme A; DG(18:0/22:1(13Z)/0:0); Dihydroxyacetone phosphate; Erucoyl-CoA; Glycerol 3-phosphate; Hydrogen Ion; LPA(18:0/0:0); NAD; NADH; PA(18:0/22:1(13Z)); Phosphate; Stearoyl-CoA; TG(18:0/22:1(13Z)/22:5(7Z,10Z,13Z,16Z,19Z)); Water

## References
PMID 15057822, PMID 22673903